One subsystem of AGORA2 Klebsiella oxytoca E718, a genome-scale metabolic model of Klebsiella oxytoca E718, version 2.01: 191 reactions and 30 genes (part 1 of 2).
Reactions are grouped by the subsystem they have in other AGORA2 strains.

- 14-methyl-hexa-decanoyl-ACP + Coenzyme A <=> acyl carrier protein + fa12coa,Anteiso-C17:0 CoA Anteisoheptadecanoyl-CoA in the cytoplasm. 14-methyl-hexa-decanoyl-ACP[acyl-carrier-protein] transferase (EC 2.3.1.180), encoded by A225_RS15785 or A225_RS11365.
- 2-methylbutanoyl-CoA(4-) + acyl carrier protein <=> 2-methylbutanoyl-ACP,2-methylbutyryl-ACP + Coenzyme A in the cytoplasm. 2-methylbutanoyl-CoA[acyl-carrier-protein] transferase (EC 2.3.1.180), encoded by A225_RS15785 or A225_RS11365.
- 12-methyl-tetra-decanoyl-ACP + Coenzyme A <=> acyl carrier protein + fa4coa,Anteiso-C15:0 CoA Anteisopentadecanoyl-CoA in the cytoplasm. 12-methyl-tetra-decanoyl-ACP[acyl-carrier-protein] transferase (EC 2.3.1.180), encoded by A225_RS11365 or A225_RS15785.
- acyl carrier protein + isobutyryl-CoA(4-) <=> 2-methylpropionyl-ACP,isobutyryl-ACP + Coenzyme A in the cytoplasm. 2-methylpropionyl-CoA[acyl-carrier-protein] transferase (EC 2.3.1.180), encoded by A225_RS11365 or A225_RS15785.
- 14-methyl-pentadecanoyl-ACP + Coenzyme A <=> acyl carrier protein + fa6coa,Iso-C16:0 CoA Isohexadecanoyl-CoA in the cytoplasm. 14-methyl-pentadecanoyl-ACP[acyl-carrier-protein] transferase (EC 2.3.1.180), encoded by A225_RS11365 or A225_RS15785.
- 15-methyl-hexa-decanoyl-ACP + Coenzyme A <=> acyl carrier protein + fa11coa, Iso-C17:0 CoA Isoheptadecanoyl-CoA in the cytoplasm. 15-methyl-hexa-decanoyl-ACP[acyl-carrier-protein] transferase (EC 2.3.1.180), encoded by A225_RS11365 or A225_RS15785.
- 13-methyl-tetra-decanoyl-ACP + Coenzyme A <=> acyl carrier protein + fa3coa,Iso-C15:0 CoA Isopentadecanoyl-CoA in the cytoplasm. 13-methyl-tetra-decanoyl-ACP[acyl-carrier-protein] transferase (EC 2.3.1.180), encoded by A225_RS11365 or A225_RS15785.
- 12-methyl-tridecanoyl-ACP + Coenzyme A <=> acyl carrier protein + fa1coa,Iso-C14:0 CoA Isotetradecanoyl-CoA in the cytoplasm. 12-methyl-tridecanoyl-ACP[acyl-carrier-protein] transferase (EC 2.3.1.180), encoded by A225_RS15785 or A225_RS11365.
- acyl carrier protein + Isovaleryl-CoA <=> 3-methylbutanoyl-ACP,isovaleryl-ACP + Coenzyme A in the cytoplasm. 3-methylbutanoyl-CoA[acyl-carrier-protein] transferase (EC 2.3.1.180), encoded by A225_RS11365 or A225_RS15785.
- Coenzyme A + Palmitoyl-ACP (n-C16:0ACP) <=> acyl carrier protein + Palmitoyl-CoA (n-C16:0CoA) in the cytoplasm. hexadecanoyl-ACP[acyl-carrier-protein] transferase (EC 2.3.1.180), encoded by A225_RS11365 or A225_RS15785.
- Coenzyme A + Octadecanoyl-ACP (n-C18:0ACP) <=> acyl carrier protein + Stearoyl-CoA (n-C18:0CoA) in the cytoplasm. stearyl-ACP[acyl-carrier-protein] transferase (EC 2.3.1.180), encoded by A225_RS11365 or A225_RS15785.
- Coenzyme A + Myristoyl-ACP (n-C14:0ACP) <=> acyl carrier protein + Tetradecanoyl-CoA (n-C14:0CoA) in the cytoplasm. tetradecanoyl-ACP[acyl-carrier-protein] transferase (EC 2.3.1.180), encoded by A225_RS11365 or A225_RS15785.
- 1-tetradecanoyl-sn-glycerol 3-phosphate + Tetradecanoyl-CoA (n-C14:0CoA) => Coenzyme A + 1,2-ditetradecanoyl-sn-glycerol 3-phosphate in the cytoplasm. myristoyl-1-acylglycerol-3-phosphate O-acyltransferase (EC 2.3.1.51), encoded by A225_RS24595.
- CTP + proton + 1,2-ditetradecanoyl-sn-glycerol 3-phosphate => CDP-1,2-ditetradecanoylglycerol + Diphosphate in the cytoplasm. CDP-diacylglycerol synthetase (n-C14:0) (EC 2.7.7.41), encoded by A225_RS04910.
- CDP-1,2-ditetradecanoylglycerol + Water => CMP + 2 proton + 1,2-ditetradecanoyl-sn-glycerol 3-phosphate in the cytoplasm. CDP-Diacylglycerol pyrophostatase (n-C14:0) (EC 3.6.1.26), encoded by A225_RS27670.
- CDP-1,2-ditetradecanoylglycerol + Glycerol 3-phosphate => CMP + proton + Phosphatidylglycerophosphate (ditetradecanoyl, n-C14:0) in the cytoplasm. Phosphatidylglycerol synthase (n-C14:0) (EC 2.7.8.5), encoded by A225_RS18230.
- Water + Phosphatidylglycerophosphate (ditetradecanoyl, n-C14:0) => Phosphatidylglycerol (ditetradecanoyl, n-C14:0) + hydrogenphosphate in the cytoplasm. phosphatidylglycerol phosphate phosphatase (n-C14:0) (EC 3.1.3.27), encoded by A225_RS06085 or A225_RS12590.
- 2 Phosphatidylglycerol (ditetradecanoyl, n-C14:0) <=> cardiolipin (tetratetradecanoyl, n-C14:0) + Glycerol in the cytoplasm. myristoyl-cardiolipin synthase (EC 2.7.8.-), encoded by A225_RS08955 or A225_RS17110.
- 2 Phosphatidylglycerol (dihexadecanoyl, n-C16:0) <=> cardiolipin (tetrahexadecanoyl, n-C16:0) + Glycerol in the cytoplasm. palmitoyl-cardiolipin synthase (EC 2.7.8.-), encoded by A225_RS08955 or A225_RS17110.
- 2 Phosphatidylglycerol (dioctadecanoyl, n-C18:0) <=> cardiolipin (tetraoctadecanoyl, n-C18:0) + Glycerol in the cytoplasm. stearoyl-cardiolipin synthase (EC 2.7.8.-), encoded by A225_RS08955 or A225_RS17110.
- 2 Phosphatidylglycerol (12-methyl-tetradecanoyl, anteiso-C15) <=> cardiolipin (12-methyl-tetradecanoyl, anteiso-C15) + Glycerol in the cytoplasm. anteisopentadecanoyl-cardiolipin synthase (EC 2.7.8.-), encoded by A225_RS08955 or A225_RS17110.
- 2 Phosphatidylglycerol (14-methyl-hexadecanoyl, anteiso-C17) <=> cardiolipin (14-methyl-hexadecanoyl, anteiso-C17) + Glycerol in the cytoplasm. anteisoheptadecanoyl-cardiolipin synthase (EC 2.7.8.-), encoded by A225_RS17110 or A225_RS08955.
- 2 Phosphatidylglycerol (12-methyltridecanoyl, iso-C14) <=> cardiolipin (12-methyl-tridecanoyl, iso-C14) + Glycerol in the cytoplasm. isotetradecanoyl-cardiolipin synthase (EC 2.7.8.-), encoded by A225_RS17110 or A225_RS08955.
- 2 Phosphatidylglycerol (13-methyltetradecanoyl, iso-C15) <=> cardiolipin (13-methyl-tetradecanoyl, iso-C15) + Glycerol in the cytoplasm. isopentadecanoyl-cardiolipin synthase (EC 2.7.8.-), encoded by A225_RS17110 or A225_RS08955.
- 2 Phosphatidylglycerol (14-methylpentadecanoyl, iso-C16) <=> cardiolipin (14-methyl-pentadecanoyl, iso-C16) + Glycerol in the cytoplasm. isohexadecanoyl-cardiolipin synthase (EC 2.7.8.-), encoded by A225_RS08955 or A225_RS17110.
- 2 Phosphatidylglycerol (15-methyl-hexadecanoyl, iso-C17) <=> cardiolipin (15-methyl-hexadecanoyl, iso-C17) + Glycerol in the cytoplasm. isoheptadecanoyl-cardiolipin synthase (EC 2.7.8.-), encoded by A225_RS17110 or A225_RS08955.
- Glycerol + Nicotinamide adenine dinucleotide => glycerone + proton + Nicotinamide adenine dinucleotide - reduced in the cytoplasm. Glycerol dehydrogenase (EC 1.1.1.6), encoded by A225_RS00505 or A225_RS24845 or A225_RS07915.
- ATP + glycerone => ADP + Dihydroxyacetone phosphate + proton in the cytoplasm. dihydroxyacetone kinase (EC 2.7.1.29), encoded by A225_RS24870.
- Dihydroxyacetone phosphate + Water => glycerone + hydrogenphosphate in the cytoplasm. Alkaline Phosphatase (EC 3.1.3.1), encoded by A225_RS05870.
- Glycerol 3-phosphate + Nicotinamide adenine dinucleotide <=> Dihydroxyacetone phosphate + proton + Nicotinamide adenine dinucleotide - reduced in the cytoplasm. Glycerol-3-Phosphate Dehydrogenase (NAD) (EC 1.1.1.94), encoded by A225_RS27430.
- ATP + Glycerol => ADP + Glycerol 3-phosphate + proton in the cytoplasm. Glycerol Kinase (EC 2.7.1.30), encoded by A225_RS27690.
- Dodecanoyl-ACP (n-C12:0ACP) + Glycerol 3-phosphate => 1-acyl-sn-glycerol 3-phosphate(2-) + acyl carrier protein in the cytoplasm. glycerol-3-phosphate acyltransferase (C12:0) (EC 2.3.1.15), encoded by A225_RS01525 or (A225_RS24755 and A225_RS11355).
- 1-acyl-sn-glycerol 3-phosphate(2-) + Dodecanoyl-ACP (n-C12:0ACP) => acyl carrier protein + 1,2-didodecanoyl-sn-glycerol 3-phosphate in the cytoplasm. 1-tetradecanoyl-sn-glycerol 3-phosphate O-acyltransferase (n-C12:0) (EC 2.3.1.51), encoded by A225_RS24595.
- CTP + proton + 1,2-didodecanoyl-sn-glycerol 3-phosphate => CDP-1,2-didodecanoylglycerol + Diphosphate in the cytoplasm. CDP-diacylglycerol synthetase (n-C12:0) (EC 2.7.7.41), encoded by A225_RS04910.
- CDP-1,2-didodecanoylglycerol + Water => CMP + 2 proton + 1,2-didodecanoyl-sn-glycerol 3-phosphate in the cytoplasm. CDP-Diacylglycerol pyrophostatase (n-C12:0) (EC 3.6.1.26), encoded by A225_RS27670.
- CDP-1,2-didodecanoylglycerol + Glycerol 3-phosphate => CMP + proton + Phosphatidylglycerophosphate (didodecanoyl, n-C12:0) in the cytoplasm. Phosphatidylglycerol synthase (n-C12:0) (EC 2.7.8.5), encoded by A225_RS18230.
- Water + Phosphatidylglycerophosphate (didodecanoyl, n-C12:0) => Phosphatidylglycerol (didodecanoyl, n-C12:0) + hydrogenphosphate in the cytoplasm. phosphatidylglycerol phosphate phosphatase (n-C14:0) (EC 3.1.3.27), encoded by A225_RS06085 or A225_RS12590.
- CDP-1,2-didodecanoylglycerol + L-serine => CMP + proton + phosphatidylserine (didodecanoyl, n-C12:0) in the cytoplasm. Phosphatidylserine syntase (n-C12:0) (EC 2.7.8.8), encoded by A225_RS21725.
- proton + phosphatidylserine (didodecanoyl, n-C12:0) => Carbon dioxide + phosphatidylethanolamine (didodecanoyl, n-C12:0) in the cytoplasm. Phosphatidylserine decarboxylase (n-C12:0) (EC 4.1.1.65), encoded by A225_RS02080.
- 1-acyl-sn-glycerol 3-phosphate(2-) + Water => laurate + Glycerol 3-phosphate + proton in the cytoplasm. Lysophospholipase L1 (2-acylglycerophosphotidate, n-C12:0) (EC 3.1.1.5), encoded by A225_RS00940.
- Glycerol 3-phosphate + Myristoyl-ACP (n-C14:0ACP) => 1-tetradecanoyl-sn-glycerol 3-phosphate + acyl carrier protein in the cytoplasm. glycerol-3-phosphate acyltransferase (C14:0) (EC 2.3.1.15), encoded by A225_RS01525 or (A225_RS24755 and A225_RS11355).
- 1-tetradecanoyl-sn-glycerol 3-phosphate + Myristoyl-ACP (n-C14:0ACP) => acyl carrier protein + 1,2-ditetradecanoyl-sn-glycerol 3-phosphate in the cytoplasm. 1-tetradecanoyl-sn-glycerol 3-phosphate O-acyltransferase (n-C14:0) (EC 2.3.1.51), encoded by A225_RS24595.
- 1-tetradecanoyl-sn-glycerol 3-phosphate + Water => Glycerol 3-phosphate + proton + tetradecanoate (n-C14:0) in the cytoplasm. Lysophospholipase L1 (2-acylglycerophosphotidate, n-C14:0) (EC 3.1.1.5), encoded by A225_RS00940.
- Glycerol 3-phosphate + cis-tetradec-7-enoyl-[acyl-carrier protein] (n-C14:1) => 1-tetradec-7-enoyl-sn-glycerol 3-phosphate + acyl carrier protein in the cytoplasm. glycerol-3-phosphate acyltransferase (C14:1) (EC 2.3.1.15), encoded by A225_RS01525 or (A225_RS11355 and A225_RS24755).
- 1-tetradec-7-enoyl-sn-glycerol 3-phosphate + cis-tetradec-7-enoyl-[acyl-carrier protein] (n-C14:1) => acyl carrier protein + 1,2-ditetradec-7-enoyl-sn-glycerol 3-phosphate in the cytoplasm. 1-tetradec-7-enoyl-sn-glycerol 3-phosphate O-acyltransferase (n-C14:1) (EC 2.3.1.51), encoded by A225_RS24595.
- CTP + proton + 1,2-ditetradec-7-enoyl-sn-glycerol 3-phosphate => CDP-1,2-ditetradec-7-enoylglycerol + Diphosphate in the cytoplasm. CDP-diacylglycerol synthetase (n-C14:1) (EC 2.7.7.41), encoded by A225_RS04910.
- CDP-1,2-ditetradec-7-enoylglycerol + Water => CMP + 2 proton + 1,2-ditetradec-7-enoyl-sn-glycerol 3-phosphate in the cytoplasm. CDP-Diacylglycerol pyrophostatase (n-C14:1) (EC 3.6.1.26), encoded by A225_RS27670.
- CDP-1,2-ditetradec-7-enoylglycerol + Glycerol 3-phosphate => CMP + proton + Phosphatidylglycerophosphate (ditetradec-7-enoyl, n-C14:1) in the cytoplasm. Phosphatidylglycerol synthase (n-C14:1) (EC 2.7.8.5), encoded by A225_RS18230.
- Water + Phosphatidylglycerophosphate (ditetradec-7-enoyl, n-C14:1) => Phosphatidylglycerol (ditetradec-7-enoyl, n-C14:1) + hydrogenphosphate in the cytoplasm. phosphatidylglycerol phosphate phosphatase (n-C14:1) (EC 3.1.3.27), encoded by A225_RS06085 or A225_RS12590.
- CDP-1,2-ditetradec-7-enoylglycerol + L-serine => CMP + proton + phosphatidylserine (ditetradec-7-enoyl, n-C14:1) in the cytoplasm. Phosphatidylserine syntase (n-C14:1) (EC 2.7.8.8), encoded by A225_RS21725.
- proton + phosphatidylserine (ditetradec-7-enoyl, n-C14:1) => Carbon dioxide + phosphatidylethanolamine (ditetradec-7-enoyl, n-C14:1) in the cytoplasm. Phosphatidylserine decarboxylase (n-C14:1) (EC 4.1.1.65), encoded by A225_RS02080.
- 1-tetradec-7-enoyl-sn-glycerol 3-phosphate + Water => Glycerol 3-phosphate + proton + tetradecenoate (n-C14:1) in the cytoplasm. Lysophospholipase L1 (2-acylglycerophosphotidate, n-C14:1) (EC 3.1.1.5), encoded by A225_RS00940.
- Glycerol 3-phosphate + Palmitoyl-ACP (n-C16:0ACP) => 1-hexadecanoyl-sn-glycerol 3-phosphate + acyl carrier protein in the cytoplasm. glycerol-3-phosphate acyltransferase (C16:0) (EC 2.3.1.15), encoded by A225_RS01525 or (A225_RS11355 and A225_RS24755).
- 1-hexadecanoyl-sn-glycerol 3-phosphate + Palmitoyl-CoA (n-C16:0CoA) => Coenzyme A + 1,2-dihexadecanoyl-sn-glycerol 3-phosphate in the cytoplasm. palmitoyl-1-acylglycerol-3-phosphate O-acyltransferase (EC 2.3.1.51), encoded by A225_RS24595.
- CTP + proton + 1,2-dihexadecanoyl-sn-glycerol 3-phosphate => CDP-1,2-dihexadecanoylglycerol + Diphosphate in the cytoplasm. CDP-diacylglycerol synthetase (n-C16:0) (EC 2.7.7.41), encoded by A225_RS04910.
- CDP-1,2-dihexadecanoylglycerol + Water => CMP + 2 proton + 1,2-dihexadecanoyl-sn-glycerol 3-phosphate in the cytoplasm. CDP-Diacylglycerol pyrophostatase (n-C16:0) (EC 3.6.1.26), encoded by A225_RS27670.
- CDP-1,2-dihexadecanoylglycerol + Glycerol 3-phosphate => CMP + proton + Phosphatidylglycerophosphate (dihexadecanoyl, n-C16:0) in the cytoplasm. Phosphatidylglycerol synthase (n-C16:0) (EC 2.7.8.5), encoded by A225_RS18230.
- Water + Phosphatidylglycerophosphate (dihexadecanoyl, n-C16:0) => Phosphatidylglycerol (dihexadecanoyl, n-C16:0) + hydrogenphosphate in the cytoplasm. phosphatidylglycerol phosphate phosphatase (n-C16:0) (EC 3.1.3.27), encoded by A225_RS06085 or A225_RS12590.
- CDP-1,2-dihexadecanoylglycerol + L-serine => CMP + proton + phosphatidylserine (dihexadecanoyl, n-C16:0) in the cytoplasm. Phosphatidylserine syntase (n-C16:0) (EC 2.7.8.8), encoded by A225_RS21725.
- proton + phosphatidylserine (dihexadecanoyl, n-C16:0) => Carbon dioxide + phosphatidylethanolamine (dihexadecanoyl, n-C16:0) in the cytoplasm. Phosphatidylserine decarboxylase (n-C16:0) (EC 4.1.1.65), encoded by A225_RS02080.
- 1-hexadecanoyl-sn-glycerol 3-phosphate + Palmitoyl-ACP (n-C16:0ACP) => acyl carrier protein + 1,2-dihexadecanoyl-sn-glycerol 3-phosphate in the cytoplasm. 1-hexadecanoyl-sn-glycerol 3-phosphate O-acyltransferase (n-C16:0) (EC 2.3.1.51), encoded by A225_RS24595.
- 1-hexadecanoyl-sn-glycerol 3-phosphate + Water => Glycerol 3-phosphate + proton + Hexadecanoate (n-C16:0) in the cytoplasm. Lysophospholipase L1 (2-acylglycerophosphotidate, n-C16:0) (EC 3.1.1.5), encoded by A225_RS00940.
- Glycerol 3-phosphate + cis-hexadec-9-enoyl-[acyl-carrier protein] (n-C16:1) => 1-hexadec-9-enoyl-sn-glycerol 3-phosphate + acyl carrier protein in the cytoplasm. glycerol-3-phosphate acyltransferase (C16:1) (EC 2.3.1.15), encoded by A225_RS01525 or (A225_RS11355 and A225_RS24755).
- 1-hexadec-9-enoyl-sn-glycerol 3-phosphate + cis-hexadec-9-enoyl-[acyl-carrier protein] (n-C16:1) => acyl carrier protein + 1,2-dihexadec-9-enoyl-sn-glycerol 3-phosphate in the cytoplasm. 1-hexadec-7-enoyl-sn-glycerol 3-phosphate O-acyltransferase (n-C16:1) (EC 2.3.1.51), encoded by A225_RS24595.
- CTP + proton + 1,2-dihexadec-9-enoyl-sn-glycerol 3-phosphate => CDP-1,2-dihexadec-9-enoylglycerol + Diphosphate in the cytoplasm. CDP-diacylglycerol synthetase (n-C16:1) (EC 2.7.7.41), encoded by A225_RS04910.
- CDP-1,2-dihexadec-9-enoylglycerol + Water => CMP + 2 proton + 1,2-dihexadec-9-enoyl-sn-glycerol 3-phosphate in the cytoplasm. CDP-Diacylglycerol pyrophostatase (n-C16:1) (EC 3.6.1.26), encoded by A225_RS27670.
- CDP-1,2-dihexadec-9-enoylglycerol + Glycerol 3-phosphate => CMP + proton + Phosphatidylglycerophosphate (dihexadec-9-enoyl, n-C16:1) in the cytoplasm. Phosphatidylglycerol synthase (n-C16:1) (EC 2.7.8.5), encoded by A225_RS18230.
- Water + Phosphatidylglycerophosphate (dihexadec-9-enoyl, n-C16:1) => Phosphatidylglycerol (dihexadec-9-enoyl, n-C16:1) + hydrogenphosphate in the cytoplasm. phosphatidylglycerol phosphate phosphatase (n-C16:1) (EC 3.1.3.27), encoded by A225_RS06085 or A225_RS12590.
- CDP-1,2-dihexadec-9-enoylglycerol + L-serine => CMP + proton + phosphatidylserine (dihexadec-9-enoyl, n-C16:1) in the cytoplasm. Phosphatidylserine syntase (n-C16:1) (EC 2.7.8.8), encoded by A225_RS21725.
- proton + phosphatidylserine (dihexadec-9-enoyl, n-C16:1) => Carbon dioxide + phosphatidylethanolamine (dihexadec-9enoyl, n-C16:1) in the cytoplasm. Phosphatidylserine decarboxylase (n-C16:1) (EC 4.1.1.65), encoded by A225_RS02080.
- 1-hexadec-9-enoyl-sn-glycerol 3-phosphate + Water => Glycerol 3-phosphate + proton + Hexadecenoate (n-C16:1) in the cytoplasm. Lysophospholipase L1 (2-acylglycerophosphotidate, n-C16:1) (EC 3.1.1.5), encoded by A225_RS00940.
- Glycerol 3-phosphate + Octadecanoyl-ACP (n-C18:0ACP) => 1-octadecanoyl-sn-glycerol 3-phosphate + acyl carrier protein in the cytoplasm. glycerol-3-phosphate acyltransferase (C18:0) (EC 2.3.1.15), encoded by A225_RS01525 or (A225_RS24755 and A225_RS11355).
- 1-octadecanoyl-sn-glycerol 3-phosphate + Stearoyl-CoA (n-C18:0CoA) => Coenzyme A + 1,2-dioctadecanoyl-sn-glycerol 3-phosphate in the cytoplasm. stearoyl-1-acylglycerol-3-phosphate O-acyltransferase (EC 2.3.1.51), encoded by A225_RS24595.
- CTP + proton + 1,2-dioctadecanoyl-sn-glycerol 3-phosphate => CDP-1,2-dioctadecanoylglycerol + Diphosphate in the cytoplasm. CDP-diacylglycerol synthetase (n-C18:0) (EC 2.7.7.41), encoded by A225_RS04910.
- CDP-1,2-dioctadecanoylglycerol + Water => CMP + 2 proton + 1,2-dioctadecanoyl-sn-glycerol 3-phosphate in the cytoplasm. CDP-Diacylglycerol pyrophostatase (n-C18:0) (EC 3.6.1.26), encoded by A225_RS27670.
- CDP-1,2-dioctadecanoylglycerol + Glycerol 3-phosphate => CMP + proton + Phosphatidylglycerophosphate (dioctadecanoyl, n-C18:0) in the cytoplasm. Phosphatidylglycerol synthase (n-C18:0) (EC 2.7.8.5), encoded by A225_RS18230.
- Water + Phosphatidylglycerophosphate (dioctadecanoyl, n-C18:0) => Phosphatidylglycerol (dioctadecanoyl, n-C18:0) + hydrogenphosphate in the cytoplasm. phosphatidylglycerol phosphate phosphatase (n-C18:0) (EC 3.1.3.27), encoded by A225_RS06085 or A225_RS12590.
- CDP-1,2-dioctadecanoylglycerol + L-serine => CMP + proton + phosphatidylserine (dioctadecanoyl, n-C18:0) in the cytoplasm. Phosphatidylserine syntase (n-C18:0) (EC 2.7.8.8), encoded by A225_RS21725.
- proton + phosphatidylserine (dioctadecanoyl, n-C18:0) => Carbon dioxide + phosphatidylethanolamine (dioctadecanoyl, n-C18:0) in the cytoplasm. Phosphatidylserine decarboxylase (n-C18:0) (EC 4.1.1.65), encoded by A225_RS02080.
- 1-octadecanoyl-sn-glycerol 3-phosphate + Octadecanoyl-ACP (n-C18:0ACP) => acyl carrier protein + 1,2-dioctadecanoyl-sn-glycerol 3-phosphate in the cytoplasm. 1-octadecanoyl-sn-glycerol 3-phosphate O-acyltransferase (n-C18:0) (EC 2.3.1.51), encoded by A225_RS24595.
- 1-octadecanoyl-sn-glycerol 3-phosphate + Water => Glycerol 3-phosphate + proton + octadecanoate (n-C18:0) in the cytoplasm. Lysophospholipase L1 (2-acylglycerophosphotidate, n-C18:0) (EC 3.1.1.5), encoded by A225_RS00940.
- Glycerol 3-phosphate + cis-octadec-11-enoyl-[acyl-carrier protein] (n-C18:1) => 1-octadec-11-enoyl-sn-glycerol 3-phosphate + acyl carrier protein in the cytoplasm. glycerol-3-phosphate acyltransferase (C18:1) (EC 2.3.1.15), encoded by A225_RS01525 or (A225_RS11355 and A225_RS24755).
- 1-octadec-11-enoyl-sn-glycerol 3-phosphate + cis-octadec-11-enoyl-[acyl-carrier protein] (n-C18:1) => acyl carrier protein + 1,2-dioctadec-11-enoyl-sn-glycerol 3-phosphate in the cytoplasm. 1-octadec-7-enoyl-sn-glycerol 3-phosphate O-acyltransferase (n-C18:1) (EC 2.3.1.51), encoded by A225_RS24595.
- CTP + proton + 1,2-dioctadec-11-enoyl-sn-glycerol 3-phosphate => CDP-1,2-dioctadec-11-enoylglycerol + Diphosphate in the cytoplasm. CDP-diacylglycerol synthetase (n-C18:1) (EC 2.7.7.41), encoded by A225_RS04910.
- CDP-1,2-dioctadec-11-enoylglycerol + Water => CMP + 2 proton + 1,2-dioctadec-11-enoyl-sn-glycerol 3-phosphate in the cytoplasm. CDP-Diacylglycerol pyrophostatase (n-C18:1) (EC 3.6.1.26), encoded by A225_RS27670.
- CDP-1,2-dioctadec-11-enoylglycerol + Glycerol 3-phosphate => CMP + proton + Phosphatidylglycerophosphate (dioctadec-11-enoyl, n-C18:1) in the cytoplasm. Phosphatidylglycerol synthase (n-C18:1) (EC 2.7.8.5), encoded by A225_RS18230.
- Water + Phosphatidylglycerophosphate (dioctadec-11-enoyl, n-C18:1) => Phosphatidylglycerol (dioctadec-11-enoyl, n-C18:1) + hydrogenphosphate in the cytoplasm. phosphatidylglycerol phosphate phosphatase (n-C18:1) (EC 3.1.3.27), encoded by A225_RS06085 or A225_RS12590.
- CDP-1,2-dioctadec-11-enoylglycerol + L-serine => CMP + proton + phosphatidylserine (dioctadec-11-enoyl, n-C18:1) in the cytoplasm. Phosphatidylserine syntase (n-C18:1) (EC 2.7.8.8), encoded by A225_RS21725.
- proton + phosphatidylserine (dioctadec-11-enoyl, n-C18:1) => Carbon dioxide + phosphatidylethanolamine (dioctadec-11-enoyl, n-C18:1) in the cytoplasm. Phosphatidylserine decarboxylase (n-C18:1) (EC 4.1.1.65), encoded by A225_RS02080.
- 1-octadec-11-enoyl-sn-glycerol 3-phosphate + Water => Glycerol 3-phosphate + proton + octadecenoate (n-C18:1) in the cytoplasm. Lysophospholipase L1 (2-acylglycerophosphotidate, n-C18:1) (EC 3.1.1.5), encoded by A225_RS00940.
- fa4coa,Anteiso-C15:0 CoA Anteisopentadecanoyl-CoA + Glycerol 3-phosphate + proton => 1-anteisopentadecanoyl-sn-glycerol 3-phosphate (12-methyl-tetradecanoyl, anteiso-C15) + Coenzyme A in the cytoplasm. anteisopentadecanoyl-glycerol-3-phosphate O-acyltransferase (EC 2.3.1.15), encoded by A225_RS01525 or (A225_RS11355 and A225_RS24755).
- 1-anteisopentadecanoyl-sn-glycerol 3-phosphate (12-methyl-tetradecanoyl, anteiso-C15) + fa4coa,Anteiso-C15:0 CoA Anteisopentadecanoyl-CoA => Coenzyme A + proton + 1,2-dianteisopentadecanoyl-sn-glycerol 3-phosphate (12-methyl-tetradecanoyl, anteiso-C15) in the cytoplasm. anteisopentadecanoyl-1-acylglycerol-3-phosphate O-acyltransferase (EC 2.3.1.51), encoded by A225_RS24595.
- CTP + proton + 1,2-dianteisopentadecanoyl-sn-glycerol 3-phosphate (12-methyl-tetradecanoyl, anteiso-C15) => CDP-1,2-dianteisopentadecanoylglycerol (12-methyl-tetradecanoyl, anteiso-C15) + Diphosphate in the cytoplasm. anteisopentadecanoyl-phosphatidate cytidylyltransferase (EC 2.7.7.41), encoded by A225_RS04910.
- CDP-1,2-dianteisopentadecanoylglycerol (12-methyl-tetradecanoyl, anteiso-C15) + Glycerol 3-phosphate => CMP + proton + Phosphatidylglycerophosphate (12-methyl-tetradecanoyl, anteiso-C15) in the cytoplasm. anteisopentadecanoyl-CDPdiacylglycerolsn-glycerol-3-phosphate 3-phosphatidyltransferase (EC 2.7.8.5), encoded by A225_RS18230.
- Water + Phosphatidylglycerophosphate (12-methyl-tetradecanoyl, anteiso-C15) => Phosphatidylglycerol (12-methyl-tetradecanoyl, anteiso-C15) + hydrogenphosphate in the cytoplasm. anteisopentadecanoyl-Phosphatidylglycerophosphate phosphohydrolase (EC 3.1.3.27), encoded by A225_RS06085 or A225_RS12590.
- CDP-1,2-dianteisopentadecanoylglycerol (12-methyl-tetradecanoyl, anteiso-C15) + L-serine => CMP + proton + Phosphatidylserine (12-methyl-tetradecanoyl, anteiso-C15) in the cytoplasm. anteisopentadecanoyl-CDPdiacylglycerol-serine O-phosphatidyltransferase (EC 2.7.8.8), encoded by A225_RS21725.
- proton + Phosphatidylserine (12-methyl-tetradecanoyl, anteiso-C15) => Carbon dioxide + Phosphatidylethanolamine (12-methyl-tetradecanoyl, anteiso-C15) in the cytoplasm. anteisopentadecanoyl-phosphatidylserine decarboxylase (EC 4.1.1.65), encoded by A225_RS02080.
- fa12coa,Anteiso-C17:0 CoA Anteisoheptadecanoyl-CoA + Glycerol 3-phosphate => 1-anteisoheptadecanoyl-sn-glycerol 3-phosphate (14-methyl-hexadecanoyl, anteiso-C17) + Coenzyme A in the cytoplasm. anteisoheptadecanoyl-glycerol-3-phosphate O-acyltransferase (EC 2.3.1.15), encoded by A225_RS01525 or (A225_RS24755 and A225_RS11355).
- 1-anteisoheptadecanoyl-sn-glycerol 3-phosphate (14-methyl-hexadecanoyl, anteiso-C17) + fa12coa,Anteiso-C17:0 CoA Anteisoheptadecanoyl-CoA => Coenzyme A + 1,2-dianteisoheptadecanoyl-sn-glycerol 3-phosphate (14-methyl-hexadecanoyl, anteiso-C17) in the cytoplasm. anteisoheptadecanoyl-1-acylglycerol-3-phosphate O-acyltransferase (EC 2.3.1.51), encoded by A225_RS24595.

Subsystem: Glycerophospholipid metabolism